Carbohydrates and related molecules in Brevibacterium senegalense
Subsystem of EMBL GEMs Brevibacterium senegalense, a genome-scale metabolic model of Brevibacterium senegalense. It holds 6 reactions and 2 genes.
The model file names no subsystems; reactions are grouped by the subsystem or pathway that their identifiers have in BiGG, VMH, KEGG or MetaCyc, so a group may be only a fragment of its pathway.

reaction | equation | compartment | EC | gene rule | PMID
Aldehyde dehydrogenase  propanal  NAD | H2O + NAD+ + Propanal → 2 H+ + NADH + Propionate (n-C3:0) | cytosol | - | WP_019158413.1 | -
Aldehyde dehydrogenase  aminoacetaldehyde  NAD | H2O + NAD+ + Aminoacetaldehyde → Glycine + H+ + NADH | cytosol | - | WP_019158413.1 | -
Aldehyde dehydrogenase  hexanal  NAD | H2O + NAD+ + Hexanal → 2 H+ + Hexanoate (n-C6:0) + NADH | cytosol | 1.2.1.3, 1.2.1.36, 1.2.1.48 | WP_019158413.1 | -
FORAMD | H2O + Formamide → Formate + Ammonium | cytosol | 3.5.1.49 | WP_019158450.1 | -
Gluconokinase | ATP + D Gluconate → 6-Phospho-D-gluconate + ADP + H+ | cytosol | 2.7.1.12 | - | -
Inositol catabolic reactions  lumped | ATP + 2-Inosose → ADP + Dihydroxyacetone phosphate + 2 H+ + Malonate semialdehyde | cytosol | - | - | -

Genes: WP_019158413.1, WP_019158450.1